One subsystem of lb-wt_stationary_phaseContext_Model (extrevaro/e-merlin), a genome-scale metabolic model of Pseudomonas putida KT2440: 17 reactions and 63 genes.
The model file names no subsystems; reactions are grouped by the subsystem or pathway that their identifiers have in BiGG, VMH, KEGG or MetaCyc, so a group may be only a fragment of its pathway.

reaction | equation | compartment | EC | gene rule | PMID
Cytochrome oxidase bd (ubiquinol-8: 2 protons) (periplasm) | 2 H+ [cytosol] + 0.5 O2 [cytosol] + Ubiquinol-8 [cytosol] => 2 H+ [periplasm] + H2O [cytosol] + Ubiquinone-8 [cytosol] | several | - | PP_4650 and PP_4651 | -
Glucose dehydrogenase (ubiquinone-8 as acceptor) (periplasm) | D-Glucose [periplasm] + H2O [periplasm] + Ubiquinone-8 [cytosol] => D-Gluconate [periplasm] + H+ [periplasm] + Ubiquinol-8 [cytosol] | several | - | PP_1444 | -
D-lactate dehydrogenase | D-Lactate + Ubiquinone-8 => Pyruvate + Ubiquinol-8 | cytosol | - | PP_4737 or (PP_3745 and PP_3746 and PP_3747) | -
NADH dehydrogenase (ubiquinone-8 & 3 protons) (periplasm) | 4 H+ [cytosol] + Nicotinamide adenine dinucleotide - reduced [cytosol] + Ubiquinone-8 [cytosol] => 3 H+ [periplasm] + Nicotinamide adenine dinucleotide [cytosol] + Ubiquinol-8 [cytosol] | several | 1.6.5.3 | PP_4119 and PP_4120 and PP_4121 and PP_4122 and PP_4123 and PP_4124 and PP_4125 and PP_4126 and PP_4127 and PP_4128 and PP_4129 and PP_4130 and PP_4131 | -
NADH dehydrogenase (ubiquinone-8 ) | H+ + Nicotinamide adenine dinucleotide - reduced + Ubiquinone-8 => Nicotinamide adenine dinucleotide + Ubiquinol-8 | cytosol | - | PP_0626 or PP_3720 | -
NADPH Quinone Reductase (Ubiquinone-8) | H+ + Nicotinamide adenine dinucleotide phosphate - reduced + Ubiquinone-8 => Nicotinamide adenine dinucleotide phosphate + Ubiquinol-8 | cytosol | - | PP_0072 or PP_3606 or PP_3720 | -
NAD transhydrogenase | Nicotinamide adenine dinucleotide + Nicotinamide adenine dinucleotide phosphate - reduced => Nicotinamide adenine dinucleotide - reduced + Nicotinamide adenine dinucleotide phosphate | cytosol | 1.6.1.1, 1.6.1.2, 1.6.1.3 | PP_2151 or (PP_0155 and PP_0156) | -
Polyphosphate kinase | ATP C10H12N5O13P3 + Diphosphate <=> ADP C10H12N5O10P2 + Inorganic triphosphate | cytosol | - | PP_5217 | -
Polyphosphate kinase | ATP C10H12N5O13P3 + Phosphate <=> ADP C10H12N5O10P2 + Diphosphate | cytosol | - | PP_5217 | -
Succinate dehyrdogenase | Flavin adenine dinucleotide reduced + Ubiquinone-8 <=> Flavin adenine dinucleotide oxidized + Ubiquinol-8 | cytosol | - | PP_4201 and PP_4202 and PP_4203 | -
Succinate dehydrogenase (irreversible) | Succinate + Ubiquinone-8 => Fumarate + Ubiquinol-8 | cytosol | - | PP_4190 and PP_4191 and PP_4192 and PP_4193 | -
NAD(P) transhydrogenase (periplasm) | 2 H+ [periplasm] + Nicotinamide adenine dinucleotide - reduced [cytosol] + Nicotinamide adenine dinucleotide phosphate [cytosol] => 2 H+ [cytosol] + Nicotinamide adenine dinucleotide [cytosol] + Nicotinamide adenine dinucleotide phosphate - reduced [cytosol] | several | 1.6.1.1 | PP_2151 or (PP_0155 and PP_0156) | -
Thioredoxin reductase (NADPH) | H+ + Nicotinamide adenine dinucleotide phosphate - reduced + Oxidized thioredoxin => Nicotinamide adenine dinucleotide phosphate + Reduced thioredoxin | cytosol | 1.6.4.5, 1.8.1.9 | PP_0510 or (PP_0786 and PP_5069) or (PP_0786 and PP_5215) | -
ATP synthase (four protons for one ATP) (periplasm) | ADP C10H12N5O10P2 [cytosol] + 4 H+ [periplasm] + Phosphate [cytosol] <=> ATP C10H12N5O13P3 [cytosol] + 3 H+ [cytosol] + H2O [cytosol] | several | 3.6.3.14 | PP_5412 and PP_5413 and PP_5414 and PP_5415 and PP_5416 and PP_5417 and PP_5418 and PP_5419 and PP_5420 | -
Ubiquinol   cytochrome c reductase | 2 Ferricytochrome c C42H52FeN8O6S2 [cytosol] + 2 H+ [cytosol] + Ubiquinol-8 [cytosol] => 2 Ferrocytochrome c C42H53FeN8O6S2 [cytosol] + 2 H+ [periplasm] + Ubiquinone-8 [cytosol] | several | - | PP_1317 and PP_1318 and PP_1319 | -
Cytochrome c oxidase aa3  2 protons1 electron    periplasm | 2 Ferrocytochrome c C42H53FeN8O6S2 [cytosol] + 2 H+ [cytosol] + 0.5 O2 [cytosol] => 2 Ferricytochrome c C42H52FeN8O6S2 [cytosol] + 2 H+ [periplasm] + H2O [cytosol] | several | - | PP_0103 and PP_0104 and PP_0105 and PP_0106 | -
Cytochrome c oxidase bb3  05 protons1 electron    periplasm | 2 Ferrocytochrome c C42H53FeN8O6S2 [cytosol] + H+ [cytosol] + 0.5 O2 [cytosol] => 2 Ferricytochrome c C42H52FeN8O6S2 [cytosol] + H+ [periplasm] + H2O [cytosol] | several | - | (PP_4250 and PP_4251 and PP_4252 and PP_4253) or (PP_4255 and PP_4256 and PP_4257 and PP_4258) | -

Genes: PP_1317, PP_1318, PP_1319, PP_4650, PP_4651, PP_0103, PP_0104, PP_0105, PP_0106, PP_4250, PP_4251, PP_4252, PP_4253, PP_4255, PP_4256, PP_4257, PP_4258, PP_1444, PP_4737, PP_3745, PP_3746, PP_3747, PP_4119, PP_4120, PP_4121, PP_4122, PP_4123, PP_4124, PP_4125, PP_4126, PP_4127, PP_4128, PP_4129, PP_4130, PP_4131, PP_0626, PP_3720, PP_0072, PP_3606, PP_2151, PP_0155, PP_0156, PP_5217, PP_4201, PP_4202, PP_4203, PP_4190, PP_4191, PP_4192, PP_4193, PP_0510, PP_0786, PP_5069, PP_5215, PP_5412, PP_5413, PP_5414, PP_5415, PP_5416, PP_5417, PP_5418, PP_5419, PP_5420

Subsystem: Oxidative Phosphorylation